Metabolic pathways - Clavibacter nebraskensis (part 2 of 6)
KEGG pathway cmc01100
Organism: Clavibacter nebraskensis (Prokaryotes > Bacteria > Actinomycetota > Clavibacter)
Projected from a reference pathway through KEGG orthologs, so not all of it need apply to this organism.

## Pyrimidine deoxyribonucleotide biosynthesis, UDP => dTTP (module M00938, complete in this genome)
2. dUDP <=> dUTP. Reaction R02331 (ndkA), as in step 8 of module M00053.
3. dUTP <=> dUMP. dUTP + H2O <=> dUMP + Diphosphate (R02100, EC 3.6.1.23). Catalysed by dUTP diphosphatase: dut (CMN_01636).
4. dUMP <=> dTMP. 5,10-Methylenetetrahydrofolate + dUMP + NADPH + H+ <=> Tetrahydrofolate + dTMP + NADP+ (R06613, EC 2.1.1.148). Catalysed by thymidylate synthase (FAD): thyX (CMN_01998).
5. dTMP <=> dTDP. ATP + dTMP <=> ADP + dTDP (R02094, EC 2.7.4.9). Catalysed by dTMP kinase: tmkA (CMN_00891).
6. dTDP <=> dTTP. ATP + dTDP <=> ADP + dTTP (R02093, EC 2.7.4.6). Catalysed by nucleoside-diphosphate kinase: ndkA.

## Ornithine-ammonia cycle (module M00978, complete in this genome)
1. Ammonia <=> L-Glutamine. ATP + L-Glutamate + Ammonia <=> ADP + Orthophosphate + L-Glutamine (R00253, EC 6.3.1.2). Catalysed by glutamine synthetase: glnA2 (CMN_01614), glnA1 (CMN_01616).
2. L-Glutamine <=> Carbamoyl phosphate. 2 ATP + L-Glutamine + HCO3- + H2O <=> 2 ADP + Orthophosphate + L-Glutamate + Carbamoyl phosphate (R00575, EC 6.3.5.5). Catalysed by carbamoyl-phosphate synthase large subunit: carB (CMN_01762); carbamoyl-phosphate synthase small subunit: carA (CMN_01763).
3. Carbamoyl phosphate <=> L-Citrulline. Carbamoyl phosphate + L-Ornithine <=> Orthophosphate + L-Citrulline (R01398, EC 2.1.3.3). Catalysed by ornithine carbamoyltransferase: argF (CMN_01959).
4. L-Citrulline <=> N-(L-Arginino)succinate. ATP + L-Citrulline + L-Aspartate <=> AMP + Diphosphate + N-(L-Arginino)succinate (R01954, EC 6.3.4.5). Catalysed by argininosuccinate synthase: argG (CMN_01958).
5. N-(L-Arginino)succinate <=> L-Arginine. N-(L-Arginino)succinate <=> Fumarate + L-Arginine (R01086, EC 4.3.2.1). Catalysed by argininosuccinate lyase: argH (CMN_01957).
6. L-Arginine <=> CO2 + Ammonia. L-Arginine + 2 H2O <=> L-Ornithine + CO2 + 2 Ammonia (R13308, EC 3.5.3.27). Catalysed by arginine dihydrolase: CMN_00589.

## Ornithine biosynthesis, glutamate => ornithine (module M00028, complete in this genome)
1. L-Glutamate <=> N-Acetyl-L-glutamate. Acetyl-CoA + L-Glutamate <=> CoA + N-Acetyl-L-glutamate (R00259, EC 2.3.1.1). Catalysed by amino-acid N-acetyltransferase: CMN_02727; glutamate N-acetyltransferase / amino-acid N-acetyltransferase: argJ (CMN_01962); N-acetylglutamate synthase: CMN_00293.
2. N-Acetyl-L-glutamate <=> N-Acetyl-L-glutamate 5-phosphate. ATP + N-Acetyl-L-glutamate <=> ADP + N-Acetyl-L-glutamate 5-phosphate (R02649, EC 2.7.2.8). Catalysed by acetylglutamate kinase: argB (CMN_01961).
3. N-Acetyl-L-glutamate 5-phosphate <=> N-Acetyl-L-glutamate 5-semialdehyde. N-Acetyl-L-glutamate 5-semialdehyde + Orthophosphate + NADP+ <=> N-Acetyl-L-glutamate 5-phosphate + NADPH + H+ (R03443, EC 1.2.1.38). Catalysed by N-acetyl-gamma-glutamyl-phosphate reductase: argC (CMN_01963).
4. N-Acetyl-L-glutamate 5-semialdehyde <=> N-Acetylornithine. N-Acetylornithine + 2-Oxoglutarate <=> N-Acetyl-L-glutamate 5-semialdehyde + L-Glutamate (R02283, EC 2.6.1.11). Catalysed by acetylornithine/N-succinyldiaminopimelate aminotransferase: argD.
5. N-Acetylornithine <=> L-Ornithine. N-Acetylornithine + L-Glutamate <=> L-Ornithine + N-Acetyl-L-glutamate (R02282, EC 2.3.1.35). Catalysed by glutamate N-acetyltransferase / amino-acid N-acetyltransferase: argJ.

## Guanine ribonucleotide biosynthesis, IMP => GDP,GTP (module M00050, complete in this genome)
1. IMP <=> Xanthosine 5'-phosphate. IMP + NAD+ + H2O <=> Xanthosine 5'-phosphate + NADH + H+ (R01130, EC 1.1.1.205). Catalysed by IMP dehydrogenase: guaB1 (CMN_02515), guaB2 (CMN_02517).
2. Xanthosine 5'-phosphate <=> GMP. ATP + Xanthosine 5'-phosphate + Ammonia <=> AMP + Diphosphate + GMP (R01230, EC 6.3.5.2). Catalysed by GMP synthase (glutamine-hydrolysing): guaA (CMN_02510). Alternatively: ATP + Xanthosine 5'-phosphate + L-Glutamine + H2O <=> AMP + Diphosphate + GMP + L-Glutamate (R01231, EC 6.3.5.2). Catalysed by GMP synthase (glutamine-hydrolysing): guaA.
3. GMP <=> GDP. ATP + GMP <=> ADP + GDP (R00332, EC 2.7.4.8). Catalysed by guanylate kinase: gmk (CMN_01760).
4. GDP <=> GTP. ATP + GDP <=> ADP + GTP (R00330, EC 2.7.4.6). Catalysed by nucleoside-diphosphate kinase: ndkA.

## Pyrimidine ribonucleotide biosynthesis, UMP => UDP/UTP,CDP/CTP (module M00052, complete in this genome)
1. UMP <=> UDP. ATP + UMP <=> ADP + UDP (R00158, EC 2.7.4.22). Catalysed by uridylate kinase: pyrH (CMN_01357).
2. UDP <=> UTP. ATP + UDP <=> ADP + UTP (R00156, EC 2.7.4.6). Catalysed by nucleoside-diphosphate kinase: ndkA.
3. UTP <=> CTP. ATP + UTP + Ammonia <=> ADP + Orthophosphate + CTP (R00571, EC 6.3.4.2). Catalysed by CTP synthase: pyrG (CMN_01944). Alternatively: ATP + UTP + L-Glutamine + H2O <=> ADP + Orthophosphate + CTP + L-Glutamate (R00573, EC 6.3.4.2). Catalysed by CTP synthase: pyrG.
4. CTP <=> CDP. ATP + CDP <=> ADP + CTP (R00570, EC 2.7.4.6). Catalysed by nucleoside-diphosphate kinase: ndkA.

## Pantothenate biosynthesis, valine/L-aspartate => pantothenate (module M00119, complete in this genome)
1. L-Valine <=> 3-Methyl-2-oxobutanoic acid. Reaction R01214 (ilvE), as in step 5 of module M00019.
2. 3-Methyl-2-oxobutanoic acid <=> 2-Dehydropantoate. 5,10-Methylenetetrahydrofolate + 3-Methyl-2-oxobutanoic acid + H2O <=> Tetrahydrofolate + 2-Dehydropantoate (R01226, EC 2.1.2.11). Catalysed by 3-methyl-2-oxobutanoate hydroxymethyltransferase: panB (CMN_01613).
3. 2-Dehydropantoate <=> (R)-Pantoate. (R)-Pantoate + NADP+ <=> 2-Dehydropantoate + NADPH + H+ (R02472, EC 1.1.1.169). Catalysed by 2-dehydropantoate 2-reductase: apbA (CMN_02112).
4. New starting compound: L-Aspartate <=> beta-Alanine. L-Aspartate <=> beta-Alanine + CO2 (R00489, EC 4.1.1.11). Catalysed by aspartate 1-decarboxylase: panD (CMN_00500).
5. (R)-Pantoate + beta-Alanine <=> Pantothenate. ATP + (R)-Pantoate + beta-Alanine <=> AMP + Diphosphate + Pantothenate (R02473, EC 6.3.2.1). Catalysed by pantoate--beta-alanine ligase: panC (CMN_00813).

## Coenzyme A biosynthesis, pantothenate => CoA (module M00120, complete in this genome)
1. Pantothenate <=> D-4'-Phosphopantothenate. ATP + Pantothenate <=> ADP + D-4'-Phosphopantothenate (R03018, EC 2.7.1.33). Catalysed by type I pantothenate kinase: coaA (CMN_02533).
2. D-4'-Phosphopantothenate <=> (R)-4'-Phosphopantothenoyl-L-cysteine. CTP + D-4'-Phosphopantothenate + L-Cysteine <=> CMP + Diphosphate + (R)-4'-Phosphopantothenoyl-L-cysteine (R04231, EC 6.3.2.5). Catalysed by phosphopantothenoylcysteine decarboxylase / phosphopantothenate---cysteine ligase: coaBC (CMN_01758).
3. (R)-4'-Phosphopantothenoyl-L-cysteine <=> Pantetheine 4'-phosphate. (R)-4'-Phosphopantothenoyl-L-cysteine <=> Pantetheine 4'-phosphate + CO2 (R03269, EC 4.1.1.36). Catalysed by phosphopantothenoylcysteine decarboxylase / phosphopantothenate---cysteine ligase: coaBC.
4. Pantetheine 4'-phosphate <=> Dephospho-CoA. ATP + Pantetheine 4'-phosphate <=> Diphosphate + Dephospho-CoA (R03035, EC 2.7.7.3). Catalysed by pantetheine-phosphate adenylyltransferase: coaD (CMN_01327).
5. Dephospho-CoA <=> CoA. ATP + Dephospho-CoA <=> ADP + CoA (R00130, EC 2.7.1.24). Catalysed by dephospho-CoA kinase: coaE (CMN_01731).

## Adenine ribonucleotide biosynthesis, IMP => ADP,ATP (module M00049, complete in this genome)
1. IMP <=> N6-(1,2-Dicarboxyethyl)-AMP. GTP + IMP + L-Aspartate <=> GDP + Orthophosphate + N6-(1,2-Dicarboxyethyl)-AMP (R01135, EC 6.3.4.4). Catalysed by adenylosuccinate synthase: purA (CMN_00643).
2. N6-(1,2-Dicarboxyethyl)-AMP <=> AMP. N6-(1,2-Dicarboxyethyl)-AMP <=> Fumarate + AMP (R01083, EC 4.3.2.2). Catalysed by adenylosuccinate lyase: purB.
3. AMP <=> ADP. ATP + AMP <=> 2 ADP (R00127, EC 2.7.4.3). Catalysed by adenylate kinase: adk (CMN_02553).
4. ADP <=> ATP. ATP + NDP <=> ADP + Nucleoside triphosphate (R00331, EC 2.7.4.6). Catalysed by nucleoside-diphosphate kinase: ndkA.

## Formaldehyde assimilation, ribulose monophosphate pathway (module M00345, complete in this genome)
1. D-Ribulose 5-phosphate + Formaldehyde <=> D-arabino-Hex-3-ulose 6-phosphate (R05338, EC 4.1.2.43). Catalysed by 3-hexulose-6-phosphate synthase: sgaH (CMN_01092).
2. D-arabino-Hex-3-ulose 6-phosphate <=> D-Fructose 6-phosphate (R05339, EC 5.3.1.27). Catalysed by 6-phospho-3-hexuloisomerase: CMN_01093.
3. D-Fructose 6-phosphate <=> D-Fructose 1,6-bisphosphate. Reaction R00756 (pfkA), as in step 3 of module M00001.
4. D-Fructose 1,6-bisphosphate <=> D-Glyceraldehyde 3-phosphate. Reaction R01068 (fbaA), as in step 4 of module M00001.

## UDP-Glc biosynthesis, Glc => UDP-Glc (module M00549, complete in this genome)
1. alpha-D-Glucose <=> alpha-D-Glucose 6-phosphate. Reaction R01786 (nagC, glkA), as in step 1 of module M00001. Alternatively: Reaction R02189 (ppgK1, CMN_02925), as in step 1 of module M00001.
2. alpha-D-Glucose 6-phosphate <=> D-Glucose 1-phosphate. D-Glucose 1-phosphate <=> alpha-D-Glucose 6-phosphate (R00959, EC 5.4.2.2). Catalysed by phosphoglucomutase: pgmA (CMN_00468).
3. D-Glucose 1-phosphate <=> UDP-glucose. UTP + D-Glucose 1-phosphate <=> Diphosphate + UDP-glucose (R00289, EC 2.7.7.9). Catalysed by UTP--glucose-1-phosphate uridylyltransferase: galU (CMN_02394).

## Glycine cleavage system (module M00621, complete in this genome)
1. Glycine + Lipoylprotein <=> [Protein]-S8-aminomethyldihydrolipoyllysine + CO2 (R03425, EC 1.4.4.2). Catalysed by glycine cleavage system P protein (glycine dehydrogenase): gcvP (CMN_02157).
2. [Protein]-S8-aminomethyldihydrolipoyllysine + Tetrahydrofolate <=> Dihydrolipoylprotein + 5,10-Methylenetetrahydrofolate + Ammonia (R04125, EC 2.1.2.10). Catalysed by glycine cleavage system T protein (aminomethyltransferase): gcvT (CMN_02159).
3. Dihydrolipoylprotein <=> Lipoylprotein. Dihydrolipoylprotein + NAD+ <=> Lipoylprotein + NADH + H+ (R03815, EC 1.8.1.4). Catalysed by dihydrolipoyl dehydrogenase: lpdB.
4. From the substrate of step 2: Glycine + Tetrahydrofolate <=> Ammonia + 5,10-Methylenetetrahydrofolate. Glycine + Tetrahydrofolate + NAD+ <=> 5,10-Methylenetetrahydrofolate + Ammonia + CO2 + NADH + H+ (R01221, EC 1.4.1.27). Catalysed by glycine cleavage system P protein (glycine dehydrogenase): gcvP; dihydrolipoyl dehydrogenase: lpdB; glycine cleavage system T protein (aminomethyltransferase): gcvT; glycine cleavage system H protein: gcvH (CMN_02158).

## Galactose degradation, Leloir pathway, galactose => alpha-D-glucose-1P (module M00632, complete in this genome)
1. D-Galactose <=> alpha-D-Galactose (R10619, EC 5.1.3.3). Catalysed by aldose 1-epimerase: CMN_00571, galM (CMN_02471).
2. alpha-D-Galactose <=> alpha-D-Galactose 1-phosphate. ATP + alpha-D-Galactose <=> ADP + alpha-D-Galactose 1-phosphate (R01092, EC 2.7.1.6). Catalysed by galactokinase: galK (CMN_02474).
3. alpha-D-Galactose 1-phosphate + UDP-glucose <=> UDP-alpha-D-galactose + D-Glucose 1-phosphate. UDP-glucose + alpha-D-Galactose 1-phosphate <=> D-Glucose 1-phosphate + UDP-alpha-D-galactose (R00955, EC 2.7.7.12). Catalysed by UDPglucose--hexose-1-phosphate uridylyltransferase: galT (CMN_02473).
4. UDP-alpha-D-galactose <=> UDP-glucose. UDP-glucose <=> UDP-alpha-D-galactose (R00291, EC 5.1.3.2). Catalysed by UDP-glucose 4-epimerase: wcqD (CMN_00977), galE1 (CMN_00992), CMN_01238.

## Leucine biosynthesis, 2-oxoisovalerate => 2-oxoisocaproate (module M00432, complete in this genome)
1. 3-Methyl-2-oxobutanoic acid + Acetyl-CoA <=> alpha-Isopropylmalate. alpha-Isopropylmalate + CoA <=> Acetyl-CoA + 3-Methyl-2-oxobutanoic acid + H2O (R01213, EC 2.3.3.13). Catalysed by 2-isopropylmalate synthase: leuA (CMN_01553).
2. alpha-Isopropylmalate => (2R,3S)-3-Isopropylmalate. alpha-Isopropylmalate <=> 2-Isopropylmaleate + H2O (R03968, EC 4.2.1.33). Catalysed by 3-isopropylmalate/(R)-2-methylmalate dehydratase large subunit: leuC (CMN_01313); 3-isopropylmalate/(R)-2-methylmalate dehydratase small subunit: leuD (CMN_01314). Then: (2R,3S)-3-Isopropylmalate <=> 2-Isopropylmaleate + H2O (R04001, EC 4.2.1.33). Catalysed by 3-isopropylmalate/(R)-2-methylmalate dehydratase large subunit: leuC; 3-isopropylmalate/(R)-2-methylmalate dehydratase small subunit: leuD.
3. (2R,3S)-3-Isopropylmalate <=> 4-Methyl-2-oxopentanoate. (2R,3S)-3-Isopropylmalate + NAD+ <=> (2S)-2-Isopropyl-3-oxosuccinate + NADH + H+ (R04426, EC 1.1.1.85). Catalysed by 3-isopropylmalate dehydrogenase: leuB (CMN_01070). Then: 4-Methyl-2-oxopentanoate + CO2 <=> (2S)-2-Isopropyl-3-oxosuccinate (R01652). Non-enzymatic.

## dTDP-L-Rha biosynthesis, Glc-1P => dTDP-L-Rha (module M00793, complete in this genome)
1. D-Glucose 1-phosphate <=> dTDP-glucose. dTTP + D-Glucose 1-phosphate <=> Diphosphate + dTDP-glucose (R02328, EC 2.7.7.24). Catalysed by glucose-1-phosphate thymidylyltransferase: rmlA (CMN_00976).
2. dTDP-glucose <=> dTDP-4-oxo-6-deoxy-D-glucose. dTDP-glucose <=> dTDP-4-oxo-6-deoxy-D-glucose + H2O (R06513, EC 4.2.1.46). Catalysed by dTDP-glucose 4,6-dehydratase: rmlB (CMN_00973).
3. dTDP-4-oxo-6-deoxy-D-glucose <=> dTDP-4-dehydro-beta-L-rhamnose (R06514, EC 5.1.3.13). Catalysed by dTDP-4-dehydrorhamnose 3,5-epimerase: rmlC (CMN_00975).
4. dTDP-4-dehydro-beta-L-rhamnose <=> dTDP-L-rhamnose. dTDP-L-rhamnose + NADP+ <=> dTDP-4-dehydro-beta-L-rhamnose + NADPH + H+ (R02777, EC 1.1.1.133). Catalysed by dTDP-4-dehydrorhamnose reductase: rmlD (CMN_00972).

## Lipoic acid biosynthesis, plants and bacteria, octanoyl-ACP => dihydrolipoyl-E2/H (module M00881, complete in this genome)
1. Octanoyl-[acp] <=> [Lipoyl-carrier protein E2]-N6-octanoyl-L-lysine. Octanoyl-[acp] + Lipoyl-carrier protein E2 <=> [Lipoyl-carrier protein E2]-N6-octanoyl-L-lysine + Acyl-carrier protein (R12427, EC 2.3.1.181). Catalysed by lipoyl(octanoyl) transferase: lipB (CMN_01180).
2. [Lipoyl-carrier protein E2]-N6-octanoyl-L-lysine <=> Enzyme N6-(dihydrolipoyl)lysine. [Lipoyl-carrier protein E2]-N6-octanoyl-L-lysine + [Fe-S] cluster scaffold protein carrying a [4Fe-4S]2+ cluster + 2 S-Adenosyl-L-methionine + 2 Reduced [2Fe-2S] ferredoxin + 8 H+ <=> Enzyme N6-(dihydrolipoyl)lysine + [Fe-S] cluster scaffold protein + 2 Hydrogen sulfide + 4 Fe2+ + 2 L-Methionine + 2 5'-Deoxyadenosine + 2 Oxidized [2Fe-2S] ferredoxin (R12423, EC 2.8.1.8). Catalysed by lipoyl synthase: lipA (CMN_01179).
3. From the substrate of step 1: Octanoyl-[acp] <=> [Glycine cleavage system H]-N6-octanoyl-L-lysine. Octanoyl-[acp] + Glycine cleavage system H <=> [Glycine cleavage system H]-N6-octanoyl-L-lysine + Acyl-carrier protein (R12428, EC 2.3.1.181). Catalysed by lipoyl(octanoyl) transferase: lipB.
4. [Glycine cleavage system H]-N6-octanoyl-L-lysine <=> Dihydrolipoylprotein. [Glycine cleavage system H]-N6-octanoyl-L-lysine + [Fe-S] cluster scaffold protein carrying a [4Fe-4S]2+ cluster + 2 S-Adenosyl-L-methionine + 2 Reduced [2Fe-2S] ferredoxin + 8 H+ <=> Dihydrolipoylprotein + [Fe-S] cluster scaffold protein + 2 Hydrogen sulfide + 4 Fe2+ + 2 L-Methionine + 2 5'-Deoxyadenosine + 2 Oxidized [2Fe-2S] ferredoxin (R12424, EC 2.8.1.8). Catalysed by lipoyl synthase: lipA.

## Proline metabolism (module M00972, complete in this genome)
1. L-Ornithine <=> L-Glutamate 5-semialdehyde. L-Ornithine + 2-Oxoglutarate <=> L-Glutamate 5-semialdehyde + L-Glutamate (R00667, EC 2.6.1.13). Catalysed by ornithine--oxo-acid transaminase: rocD (CMN_00590).
2. L-Glutamate 5-semialdehyde <=> (S)-1-Pyrroline-5-carboxylate. L-Glutamate 5-semialdehyde <=> (S)-1-Pyrroline-5-carboxylate + H2O (R03314). Non-enzymatic.
3. (S)-1-Pyrroline-5-carboxylate <=> L-Proline. L-Proline + NAD+ <=> (S)-1-Pyrroline-5-carboxylate + NADH + H+ (R01248, EC 1.5.1.2). Catalysed by pyrroline-5-carboxylate reductase: proC (CMN_00509). Alternatively: L-Proline + NADP+ <=> (S)-1-Pyrroline-5-carboxylate + NADPH + H+ (R01251, EC 1.5.1.2). Catalysed by pyrroline-5-carboxylate reductase: proC.
4. L-Proline <=> (S)-1-Pyrroline-5-carboxylate. L-Proline + Quinone <=> (S)-1-Pyrroline-5-carboxylate + Hydroquinone (R01253, EC 1.5.5.2). Catalysed by proline dehydrogenase: unnamed (CMN_02349); RHH-type transcriptional regulator, proline utilization regulon repressor / proline dehydrogenase / delta 1-pyrroline-5-carboxylate dehydrogenase: putA (CMN_00580).

## Thiamine salvage pathway, HMP/HET => TMP (module M00899, complete in this genome)
1. 5-(2-Hydroxyethyl)-4-methylthiazole <=> 4-Methyl-5-(2-phosphooxyethyl)thiazole. ATP + 5-(2-Hydroxyethyl)-4-methylthiazole <=> ADP + 4-Methyl-5-(2-phosphooxyethyl)thiazole (R04448, EC 2.7.1.50). Catalysed by hydroxyethylthiazole kinase: thiM (CMN_02081).
2. New starting compound: 4-Amino-5-hydroxymethyl-2-methylpyrimidine <=> 4-Amino-2-methyl-5-(phosphooxymethyl)pyrimidine. ATP + 4-Amino-5-hydroxymethyl-2-methylpyrimidine <=> ADP + 4-Amino-2-methyl-5-(phosphooxymethyl)pyrimidine (R03471, EC 2.7.1.49). Catalysed by hydroxymethylpyrimidine kinase / phosphomethylpyrimidine kinase / thiamine-phosphate diphosphorylase: thiED (CMN_02082).
3. 4-Amino-2-methyl-5-(phosphooxymethyl)pyrimidine <=> 4-Amino-5-hydroxymethyl-2-methylpyrimidine diphosphate. ATP + 4-Amino-2-methyl-5-(phosphooxymethyl)pyrimidine <=> ADP + 4-Amino-5-hydroxymethyl-2-methylpyrimidine diphosphate (R04509, EC 2.7.4.7). Catalysed by hydroxymethylpyrimidine kinase / phosphomethylpyrimidine kinase / thiamine-phosphate diphosphorylase: thiED.
4. 4-Amino-5-hydroxymethyl-2-methylpyrimidine diphosphate + 4-Methyl-5-(2-phosphooxyethyl)thiazole <=> Thiamin monophosphate. 4-Amino-5-hydroxymethyl-2-methylpyrimidine diphosphate + 4-Methyl-5-(2-phosphooxyethyl)thiazole <=> Diphosphate + Thiamin monophosphate (R03223, EC 2.5.1.3). Catalysed by hydroxymethylpyrimidine kinase / phosphomethylpyrimidine kinase / thiamine-phosphate diphosphorylase: thiED.

## Serine biosynthesis, glycerate-3P => serine (module M00020, complete in this genome)
1. 3-Phospho-D-glycerate <=> 3-Phosphonooxypyruvate. 3-Phospho-D-glycerate + NAD+ <=> 3-Phosphonooxypyruvate + NADH + H+ (R01513, EC 1.1.1.95). Catalysed by D-3-phosphoglycerate dehydrogenase / 2-oxoglutarate reductase: serA (CMN_01066).
2. 3-Phosphonooxypyruvate <=> O-Phospho-L-serine. O-Phospho-L-serine + 2-Oxoglutarate <=> 3-Phosphonooxypyruvate + L-Glutamate (R04173, EC 2.6.1.52). Catalysed by phosphoserine aminotransferase: serC (CMN_02421).
3. O-Phospho-L-serine <=> L-Serine. O-Phospho-L-serine + H2O <=> L-Serine + Orthophosphate (R00582, EC 3.1.3.3). Catalysed by phosphoserine phosphatase: serB2 (CMN_01700).

## C10-C20 isoprenoid biosynthesis, bacteria (module M00364, complete in this genome)
1. Dimethylallyl diphosphate + Isopentenyl diphosphate <=> Geranyl diphosphate. Dimethylallyl diphosphate + Isopentenyl diphosphate <=> Diphosphate + Geranyl diphosphate (R01658, EC 2.5.1.1). Catalysed by geranylgeranyl diphosphate synthase, type I: unnamed protein product (CMN_01848); geranylgeranyl diphosphate synthase, type II: crtE (CMN_02854).
2. Geranyl diphosphate + Isopentenyl diphosphate <=> trans,trans-Farnesyl diphosphate. Geranyl diphosphate + Isopentenyl diphosphate <=> Diphosphate + trans,trans-Farnesyl diphosphate (R02003, EC 2.5.1.10). Catalysed by geranylgeranyl diphosphate synthase, type I: unnamed protein product; geranylgeranyl diphosphate synthase, type II: crtE.
3. trans,trans-Farnesyl diphosphate + Isopentenyl diphosphate <=> Geranylgeranyl diphosphate. trans,trans-Farnesyl diphosphate + Isopentenyl diphosphate <=> Diphosphate + Geranylgeranyl diphosphate (R02061, EC 2.5.1.29). Catalysed by geranylgeranyl diphosphate synthase, type I: unnamed protein product; geranylgeranyl diphosphate synthase, type II: crtE.

## Proline biosynthesis, glutamate => proline (module M00015, complete in this genome)
1. L-Glutamate <=> L-Glutamyl 5-phosphate. ATP + L-Glutamate <=> ADP + L-Glutamyl 5-phosphate (R00239, EC 2.7.2.11). Catalysed by glutamate 5-kinase: proB (CMN_01470).
2. L-Glutamyl 5-phosphate <=> L-Glutamate 5-semialdehyde. L-Glutamate 5-semialdehyde + Orthophosphate + NADP+ <=> L-Glutamyl 5-phosphate + NADPH + H+ (R03313, EC 1.2.1.41). Catalysed by glutamate-5-semialdehyde dehydrogenase: proA (CMN_01471).
3. L-Glutamate 5-semialdehyde <=> (S)-1-Pyrroline-5-carboxylate. L-Glutamate 5-semialdehyde <=> (S)-1-Pyrroline-5-carboxylate + H2O (R03314). Non-enzymatic.
4. (S)-1-Pyrroline-5-carboxylate <=> L-Proline. Reaction R01251 (proC), as in step 3 of module M00972.

## GDP-Man biosynthesis, Fru-6P => GDP-Man (module M01000, complete in this genome)
1. D-Fructose 6-phosphate <=> D-Mannose 6-phosphate. D-Mannose 6-phosphate <=> D-Fructose 6-phosphate (R00772, EC 5.3.1.8). Catalysed by mannose-6-phosphate isomerase: manA (CMN_00991).
2. D-Mannose 6-phosphate <=> D-Mannose 1-phosphate (R01818, EC 5.4.2.8). Catalysed by phosphomannomutase: manB (CMN_00951), CMN_00998.
3. D-Mannose 1-phosphate <=> GDP-mannose. GTP + D-Mannose 1-phosphate <=> Diphosphate + GDP-mannose (R00885, EC 2.7.7.13). Catalysed by mannose-1-phosphate guanylyltransferase: manC (CMN_00936).

## Cysteine biosynthesis, serine => cysteine (module M00021, complete in this genome)
1. L-Serine <=> O-Acetyl-L-serine. L-Serine + Acetyl-CoA <=> O-Acetyl-L-serine + CoA (R00586, EC 2.3.1.30). Catalysed by serine O-acetyltransferase: cysE (CMN_00612), wcmM (CMN_01585).
2. O-Acetyl-L-serine + Hydrogen sulfide <=> L-Cysteine. O-Acetyl-L-serine + Hydrogen sulfide <=> L-Cysteine + Acetate (R00897, EC 2.5.1.47). Catalysed by cysteine synthase: cysK (CMN_00611).

## Phosphate acetyltransferase-acetate kinase pathway, acetyl-CoA => acetate (module M00579, complete in this genome)
1. Acetyl-CoA <=> Acetyl phosphate. Acetyl-CoA + Orthophosphate <=> CoA + Acetyl phosphate (R00230, EC 2.3.1.8). Catalysed by phosphate acetyltransferase: ptaA (CMN_00857).
2. Acetyl phosphate <=> Acetate. ATP + Acetate <=> ADP + Acetyl phosphate (R00315, EC 2.7.2.1). Catalysed by acetate kinase: ackA2 (CMN_00088), ackA1 (CMN_00858).

## GDP-L-Fuc biosynthesis, GDP-Man => GDP-L-Fuc (module M01016, complete in this genome)
1. GDP-mannose <=> GDP-4-dehydro-6-deoxy-D-mannose. GDP-mannose <=> GDP-4-dehydro-6-deoxy-D-mannose + H2O (R00888, EC 4.2.1.47). Catalysed by GDPmannose 4,6-dehydratase: gmdA (CMN_01578).
2. GDP-4-dehydro-6-deoxy-D-mannose <=> GDP-L-fucose. GDP-L-fucose + NADP+ <=> GDP-4-dehydro-6-deoxy-D-mannose + NADPH + H+ (R05692, EC 1.1.1.271). Catalysed by GDP-L-fucose synthase: fclA (CMN_01577).

## beta-Oxidation (module M00087, partly present)
1. Palmitoyl-CoA <=> trans-Hexadec-2-enoyl-CoA. Palmitoyl-CoA + FAD <=> trans-Hexadec-2-enoyl-CoA + FADH2 (R01279, EC 1.3.3.6). Catalysed by acyl-CoA oxidase: CMN_00769.
2. trans-Hexadec-2-enoyl-CoA <=> (S)-3-Hydroxyhexadecanoyl-CoA. Reaction R04738. No gene is listed for this step.
3. (S)-3-Hydroxyhexadecanoyl-CoA <=> 3-Oxopalmitoyl-CoA. Reaction R04737. No gene is listed for this step.
4. 3-Oxopalmitoyl-CoA <=> Tetradecanoyl-CoA + Acetyl-CoA. Tetradecanoyl-CoA + Acetyl-CoA <=> CoA + 3-Oxopalmitoyl-CoA (R03991, EC 2.3.1.16). Catalysed by acetyl-CoA acyltransferase: fadA (CMN_01642).
5. Tetradecanoyl-CoA <=> trans-Tetradec-2-enoyl-CoA. Tetradecanoyl-CoA + FAD <=> trans-Tetradec-2-enoyl-CoA + FADH2 (R03990, EC 1.3.3.6). Catalysed by acyl-CoA oxidase: CMN_00769.
6. trans-Tetradec-2-enoyl-CoA <=> (S)-3-Hydroxytetradecanoyl-CoA. Reaction R04740. No gene is listed for this step.
7. (S)-3-Hydroxytetradecanoyl-CoA <=> 3-Oxotetradecanoyl-CoA. Reaction R04739. No gene is listed for this step.
8. 3-Oxotetradecanoyl-CoA <=> Lauroyl-CoA + Acetyl-CoA. Lauroyl-CoA + Acetyl-CoA <=> CoA + 3-Oxotetradecanoyl-CoA (R03858, EC 2.3.1.16). Catalysed by acetyl-CoA acyltransferase: fadA.
9. Lauroyl-CoA <=> 2-trans-Dodecenoyl-CoA. Lauroyl-CoA + FAD <=> 2-trans-Dodecenoyl-CoA + FADH2 (R03857, EC 1.3.3.6). Catalysed by acyl-CoA oxidase: CMN_00769.
10. 2-trans-Dodecenoyl-CoA <=> (S)-3-Hydroxydodecanoyl-CoA. Reaction R04170. No gene is listed for this step.
11. (S)-3-Hydroxydodecanoyl-CoA <=> 3-Oxododecanoyl-CoA. Reaction R04741. No gene is listed for this step.
12. 3-Oxododecanoyl-CoA <=> Decanoyl-CoA + Acetyl-CoA. Decanoyl-CoA + Acetyl-CoA <=> CoA + 3-Oxododecanoyl-CoA (R04742, EC 2.3.1.16). Catalysed by acetyl-CoA acyltransferase: fadA.
13. Decanoyl-CoA <=> trans-Dec-2-enoyl-CoA. Decanoyl-CoA + FAD <=> trans-Dec-2-enoyl-CoA + FADH2 (R04754, EC 1.3.3.6). Catalysed by acyl-CoA oxidase: CMN_00769.
14. trans-Dec-2-enoyl-CoA <=> (S)-Hydroxydecanoyl-CoA. Reaction R04744. No gene is listed for this step.
15. (S)-Hydroxydecanoyl-CoA <=> 3-Oxodecanoyl-CoA. Reaction R04743. No gene is listed for this step.
16. 3-Oxodecanoyl-CoA <=> Octanoyl-CoA + Acetyl-CoA. Octanoyl-CoA + Acetyl-CoA <=> CoA + 3-Oxodecanoyl-CoA (R03778, EC 2.3.1.16). Catalysed by acetyl-CoA acyltransferase: fadA.
17. Octanoyl-CoA <=> trans-Oct-2-enoyl-CoA. Octanoyl-CoA + FAD <=> trans-Oct-2-enoyl-CoA + FADH2 (R03777, EC 1.3.3.6). Catalysed by acyl-CoA oxidase: CMN_00769.
18. trans-Oct-2-enoyl-CoA <=> (S)-3-Hydroxyoctanoyl-CoA. Reaction R04746. No gene is listed for this step.
19. (S)-3-Hydroxyoctanoyl-CoA <=> 3-Oxooctanoyl-CoA. Reaction R04745. No gene is listed for this step.
20. 3-Oxooctanoyl-CoA <=> Hexanoyl-CoA + Acetyl-CoA. Hexanoyl-CoA + Acetyl-CoA <=> CoA + 3-Oxooctanoyl-CoA (R04747, EC 2.3.1.16). Catalysed by acetyl-CoA acyltransferase: fadA.
21. Hexanoyl-CoA <=> trans-Hex-2-enoyl-CoA. Hexanoyl-CoA + FAD <=> trans-Hex-2-enoyl-CoA + FADH2 (R04751, EC 1.3.3.6). Catalysed by acyl-CoA oxidase: CMN_00769.
22. trans-Hex-2-enoyl-CoA <=> (S)-Hydroxyhexanoyl-CoA. Reaction R04749. No gene is listed for this step.
23. (S)-Hydroxyhexanoyl-CoA <=> 3-Oxohexanoyl-CoA. Reaction R04748. No gene is listed for this step.
24. 3-Oxohexanoyl-CoA <=> Butanoyl-CoA + Acetyl-CoA. Acetyl-CoA + Butanoyl-CoA <=> CoA + 3-Oxohexanoyl-CoA (R01177, EC 2.3.1.16). Catalysed by acetyl-CoA acyltransferase: fadA.
25. Butanoyl-CoA <=> Crotonoyl-CoA. Butanoyl-CoA + FAD <=> FADH2 + Crotonoyl-CoA (R01175, EC 1.3.3.6). Catalysed by acyl-CoA oxidase: CMN_00769.
26. Crotonoyl-CoA <=> (S)-3-Hydroxybutanoyl-CoA. Reaction R03026. No gene is listed for this step.
27. (S)-3-Hydroxybutanoyl-CoA <=> Acetoacetyl-CoA. Reaction R01975. No gene is listed for this step.
28. Acetoacetyl-CoA <=> Acetyl-CoA. 2 Acetyl-CoA <=> CoA + Acetoacetyl-CoA (R00238, EC 2.3.1.16). Catalysed by acetyl-CoA acyltransferase: fadA.

## Heme biosynthesis, plants and bacteria, glutamate => heme (module M00121, partly present)
1. L-Glutamate <=> L-Glutamyl-tRNA(Glu). tRNA(Glu) + L-Glutamate + ATP <=> L-Glutamyl-tRNA(Glu) + Diphosphate + AMP (R05578, EC 6.1.1.17). Catalysed by glutamyl-tRNA synthetase: gltX (CMN_01074).
2. L-Glutamyl-tRNA(Glu) <=> (S)-4-Amino-5-oxopentanoate. L-Glutamyl-tRNA(Glu) + NADPH + H+ <=> (S)-4-Amino-5-oxopentanoate + tRNA(Glu) + NADP+ (R04109, EC 1.2.1.70). Catalysed by glutamyl-tRNA reductase: hemA (CMN_00544).
3. (S)-4-Amino-5-oxopentanoate <=> 5-Aminolevulinate. 5-Aminolevulinate <=> (S)-4-Amino-5-oxopentanoate (R02272, EC 5.4.3.8). Catalysed by glutamate-1-semialdehyde 2,1-aminomutase: hemL (CMN_00557).
4. 5-Aminolevulinate <=> Porphobilinogen. 2 5-Aminolevulinate <=> Porphobilinogen + 2 H2O (R00036, EC 4.2.1.24). Catalysed by porphobilinogen synthase: hemB (CMN_00556).
5. Porphobilinogen <=> Hydroxymethylbilane. 4 Porphobilinogen + H2O <=> Hydroxymethylbilane + 4 Ammonia (R00084, EC 2.5.1.61). Catalysed by hydroxymethylbilane synthase: hemC (CMN_00554).
6. Hydroxymethylbilane <=> Uroporphyrinogen III. Hydroxymethylbilane <=> Uroporphyrinogen III + H2O (R03165, EC 4.2.1.75). Catalysed by uroporphyrinogen-III synthase: hemD (CMN_00555).
7. Uroporphyrinogen III <=> Coproporphyrinogen III. Uroporphyrinogen III <=> Coproporphyrinogen III + 4 CO2 (R03197, EC 4.1.1.37). Catalysed by uroporphyrinogen decarboxylase: hemE (CMN_00545).
8. Coproporphyrinogen III <=> Protoporphyrinogen IX. Reaction R03220 or R06895. No gene is listed for this step.
9. Protoporphyrinogen IX <=> Protoporphyrin. Protoporphyrinogen IX + 3 Oxygen <=> Protoporphyrin + 3 Hydrogen peroxide (R03222, EC 1.3.3.4). Catalysed by protoporphyrinogen/coproporphyrinogen III oxidase: hemY (CMN_00546).
10. Protoporphyrin <=> Heme. Protoporphyrin + Fe2+ <=> Heme + 2 H+ (R00310, EC 4.98.1.1). Catalysed by protoporphyrin/coproporphyrin ferrochelatase: hemH (CMN_00553).

## Riboflavin biosynthesis, plants and bacteria, GTP => riboflavin/FMN/FAD (module M00125, partly present)
1. GTP <=> 2,5-Diamino-6-(5-phospho-D-ribosylamino)pyrimidin-4(3H)-one. GTP + 4 H2O <=> Formate + 2,5-Diamino-6-(5-phospho-D-ribosylamino)pyrimidin-4(3H)-one + 2 Orthophosphate (R00425, EC 3.5.4.25). Catalysed by 3,4-dihydroxy 2-butanone 4-phosphate synthase / GTP cyclohydrolase II: ribAB (CMN_00923).
2. 2,5-Diamino-6-(5-phospho-D-ribosylamino)pyrimidin-4(3H)-one <=> 5-Amino-6-(5'-phosphoribosylamino)uracil. 2,5-Diamino-6-(5-phospho-D-ribosylamino)pyrimidin-4(3H)-one + H2O <=> 5-Amino-6-(5'-phosphoribosylamino)uracil + Ammonia (R03459, EC 3.5.4.26). Catalysed by diaminohydroxyphosphoribosylaminopyrimidine deaminase / 5-amino-6-(5-phosphoribosylamino)uracil reductase: ribD (CMN_00925).
3. 5-Amino-6-(5'-phosphoribosylamino)uracil <=> 5-Amino-6-(5'-phospho-D-ribitylamino)uracil. 5-Amino-6-(5'-phospho-D-ribitylamino)uracil + NADP+ <=> 5-Amino-6-(5'-phosphoribosylamino)uracil + NADPH + H+ (R03458, EC 1.1.1.193). Catalysed by diaminohydroxyphosphoribosylaminopyrimidine deaminase / 5-amino-6-(5-phosphoribosylamino)uracil reductase: ribD.
4. 5-Amino-6-(5'-phospho-D-ribitylamino)uracil <=> 5-Amino-6-(1-D-ribitylamino)uracil. Reaction R07280. No gene is listed for this step.
5. New starting compound: D-Ribulose 5-phosphate <=> L-3,4-Dihydroxybutan-2-one 4-phosphate. D-Ribulose 5-phosphate <=> L-3,4-Dihydroxybutan-2-one 4-phosphate + Formate (R07281, EC 4.1.99.12). Catalysed by 3,4-dihydroxy 2-butanone 4-phosphate synthase / GTP cyclohydrolase II: ribAB.
6. 5-Amino-6-(1-D-ribitylamino)uracil + L-3,4-Dihydroxybutan-2-one 4-phosphate <=> 6,7-Dimethyl-8-(D-ribityl)lumazine. 5-Amino-6-(1-D-ribitylamino)uracil + L-3,4-Dihydroxybutan-2-one 4-phosphate <=> 6,7-Dimethyl-8-(D-ribityl)lumazine + 2 H2O + Orthophosphate (R04457, EC 2.5.1.78). Catalysed by 6,7-dimethyl-8-ribityllumazine synthase: ribH (CMN_00922).
7. 6,7-Dimethyl-8-(D-ribityl)lumazine <=> Riboflavin. 2 6,7-Dimethyl-8-(D-ribityl)lumazine <=> Riboflavin + 5-Amino-6-(1-D-ribitylamino)uracil (R00066, EC 2.5.1.9). Catalysed by riboflavin synthase: ribC (CMN_00924).
8. Riboflavin <=> FMN. ATP + Riboflavin <=> ADP + FMN (R00549, EC 2.7.1.26). Catalysed by riboflavin kinase / FMN adenylyltransferase: ribF (CMN_02108).
9. FMN <=> FAD. ATP + FMN <=> Diphosphate + FAD (R00161, EC 2.7.7.2). Catalysed by riboflavin kinase / FMN adenylyltransferase: ribF.

## Methionine biosynthesis, aspartate => homoserine => methionine (module M00017, partly present)
1. L-Aspartate <=> 4-Phospho-L-aspartate. Reaction R00480 (lysC), as in step 1 of module M00016.
2. 4-Phospho-L-aspartate <=> L-Aspartate 4-semialdehyde. Reaction R02291 (asdA), as in step 2 of module M00016.
3. L-Aspartate 4-semialdehyde <=> L-Homoserine. Reaction R01773 (thrA), as in step 3 of module M00018. Alternatively: Reaction R01775 (thrA), as in step 3 of module M00018.
4. L-Homoserine <=> O-Succinyl-L-homoserine. Succinyl-CoA + L-Homoserine <=> CoA + O-Succinyl-L-homoserine (R01777, EC 2.3.1.46). Catalysed by homoserine O-acetyltransferase/O-succinyltransferase: metX (CMN_01307).
5. O-Succinyl-L-homoserine <=> L-Cystathionine. O-Succinyl-L-homoserine + L-Cysteine <=> L-Cystathionine + Succinate (R03260, EC 2.5.1.48). Catalysed by cystathionine gamma-synthase: metB (CMN_00833).
6. From the product of step 3: L-Homoserine <=> O-Phospho-L-homoserine. Reaction R01771 (thrB), as in step 4 of module M00018.
